Veillonella sp. 6_1_27 (cgj-tang/MAMBO_MCMC_run): Pyrimidine catabolism
Organism: Veillonella sp.
3 reactions and 2 genes.
The model file names no subsystems; reactions are grouped by the subsystem or pathway that their identifiers have in BiGG, VMH, KEGG or MetaCyc, so a group may be only a fragment of its pathway.

1. dihydropyrimidinase (5,6-dihydrouracil), EC 3.5.2.2
   5,6-dihydrouracil + H2O -> N-carbamoyl-beta-alaninate + H+  (cytosol)
   Genes: 0000000.0.peg.650 [g184]

2. dihydropyrimidinase (dihydrothymine), EC 3.5.2.2
   5,6-dihydrothymine + H2O -> 3-Ureidoisobutyrate + H+  (cytosol)
   Genes: 0000000.0.peg.650 [g184]

3. pyrimidine nucleoside phosphorylase cytosine, EC 2.4.2.2
   cytosine + alpha-D-Ribose 1-phosphate <-> Cytidine + phosphate  (cytosol)
   Genes: 0000000.0.peg.1405 [g200]

Genes: 0000000.0.peg.650, 0000000.0.peg.1405